AGORA2 Salmonella enterica subsp enterica serovar Enteritidis str 648901 6 18: Tryptophan metabolism
Organism: Salmonella enterica subsp enterica serovar Enteritidis str 648901 6 18
16 reactions and 27 genes.

1. 5-Hydroxy-L-Tryptophan Decarboxy-Lyase (5HLTDL), EC 4.1.1.28
   5-hydroxy-L-tryptophan + H+ → CO2 + Serotonin  (cytosol)
   Genes: WP_001005548.1 or SEEE1616_RS27330

2. 5-Hydroxykynurenamine Decarboxy-Lyase (5HXKYNDCL), EC 4.1.1.28
   5-hydroxykynurenine + H+ → 5-Hydroxykynurenamine + CO2  (cytosol)
   Genes: WP_001005548.1 or SEEE1616_RS27330

3. Acetyl Coenzyme A C-Acetyltransferase (ACACT1r), EC 2.3.1.9
   2 Acetyl-CoA ⇌ Acetoacetyl-CoA + CoA  (cytosol)
   Genes: (WP_000438783.1 or SEEE1616_RS44055 or WP_001248128.1 or SEEE1616_RS33935) or (SEEE1616_RS33935 or SEEE1616_RS36865 or SEEE1616_RS44055 or WP_000665980.1)

4. anthranilate synthase (ANS), EC 4.1.3.27
   chorismate + L-glutamine → anthranilate + L-glutamate + H+ + Pyruvate  (cytosol)
   Genes: 984230.3.3483_1.peg or 984230.3.3484_2_5.peg

5. anthranilate phosphoribosyltransferase (ANPRT), EC 2.4.2.18
   anthranilate + 5-Phospho-alpha-D-ribose 1-diphosphate → Diphosphate + N-(5-Phospho-D-ribosyl)anthranilate  (cytosol)
   Genes: 984230.3.3484_2_5.peg

6. phosphoribosylanthranilate isomerase (PRAI), EC 5.3.1.24
   N-(5-Phospho-D-ribosyl)anthranilate ⇌ 1-(2-Carboxyphenylamino)-1-deoxy-D-ribulose 5-phosphate  (cytosol)
   Genes: 984230.3.3485_9_6.peg

7. indole-3-glycerol-phosphate synthase (IGPS), EC 4.1.1.48
   1-(2-Carboxyphenylamino)-1-deoxy-D-ribulose 5-phosphate + H+ → C-(3-Indolyl)-glycerol 3-phosphate + CO2 + H2O  (cytosol)
   Genes: 984230.3.3485_9_6.peg

8. tryptophan synthase (indoleglycerol phosphate) (TRPS1), EC 4.2.1.20
   C-(3-Indolyl)-glycerol 3-phosphate + L-serine → Glyceraldehyde 3-phosphate + H2O + L-tryptophan  (cytosol)
   Genes: 984230.3.3486_11.peg or 984230.3.3487_10.peg

9. (1S,2R)-1-C-(indol-3-yl)glycerol 3-phosphate (TRPS3r), EC 4.2.1.20
   C-(3-Indolyl)-glycerol 3-phosphate ⇌ Glyceraldehyde 3-phosphate + Indole  (cytosol)
   Genes: (SEEE1616_RS42120 and SEEE1616_RS42115) or SEEE1616_RS32375

10. tryptophan synthase (indole) (TRPS2), EC 4.2.1.122, 4.2.1.20
   Indole + L-serine → H2O + L-tryptophan  (cytosol)
   Genes: (SEEE1616_RS42115 and SEEE1616_RS42120) or SEEE1616_RS32375

11. L-Tryptophan Decarboxy-Lyase (LTDCL), EC 4.1.1.28
   H+ + L-tryptophan → CO2 + Tryptamine  (cytosol)
   Genes: WP_001005548.1 or SEEE1616_RS27330

12. anthranilate synthase 2 (ANS2), EC 4.1.3.27
   chorismate + Ammonium → anthranilate + H2O + H+ + Pyruvate  (cytosol)
   Genes: (SEEE1616_RS42105 and unknown gene) or (SEEE1616_RS32395 or WP_000052230.1)

13. 5-(2-Formylethyl)-4,6-dihydroxypicolinate: NADP+ Oxidoreductase (FEDHPNTOR)
   5-(beta-Formylethyl)-4,6-dihydroxypicolinate + H2O + NADP+ ⇌ 5-(beta-Carboxyethyl)-4,6-dihydroxypicolinate + 2 H+ + NADPH  (cytosol)
   Genes: WP_000799940.1 or WP_001289141.1 or SEEE1616_RS33490

14. 5-(2-Formylethyl)-4,6-dihydroxypicolinate: NAD+ Oxidoreductase (FEDHPOR)
   5-(beta-Formylethyl)-4,6-dihydroxypicolinate + H2O + NAD+ ⇌ 5-(beta-Carboxyethyl)-4,6-dihydroxypicolinate + 2 H+ + NADH  (cytosol)
   Genes: SEEE1616_RS33490 or WP_001289141.1 or WP_000799940.1

15. Catalase (HMR_4227), EC 1.11.1.6
   2 3-hydroxyanthranilate + 4 O2 → Cinnavalininate + 2 Hydrogen peroxide + 4 H+ + 2 superoxide  (cytosol)
   Genes: WP_000488349.1 or SEEE1616_RS27270 or SEEE1616_RS34290 or WP_000019109.1

16. Picolinic Acid Decarboxylase (PCLAD), EC 4.1.1.45
   cis,cis-2-amino-3-(3-oxoprop-1-enyl)but-2-enedioate + H+ → 2-aminomuconate 6-semialdehyde(1-) + CO2  (cytosol)
   Genes: WP_001265689.1